# Pentose phosphate pathway - Mycobacterium tuberculosis RGTB423
KEGG pathway mti00030
Organism: Mycobacterium tuberculosis RGTB423 (Prokaryotes > Bacteria > Actinomycetota > Mycobacterium)
Genes are placed on KEGG's reference pathway by orthology. The organism may not use every step.
Only part of this genome's gene assignments is listed here.
Class: Metabolism > Carbohydrate metabolism

[Pentose phosphate pathway, oxidative phase, glucose-6P => ribulose-5P (module M00006, complete in this genome)]
Step 1: beta-D-Glucose 6-phosphate => D-Glucono-1,5-lactone 6-phosphate. beta-D-Glucose 6-phosphate + NADP+ <=> D-Glucono-1,5-lactone 6-phosphate + NADPH + H+ (R02736, EC 1.1.1.363, 1.1.1.49). Catalysed by glucose-6-phosphate 1-dehydrogenase: MRGA423_09055. Alternatively: beta-D-Glucose 6-phosphate + NAD+ <=> D-Glucono-1,5-lactone 6-phosphate + NADH + H+ (R10907, EC 1.1.1.363). Catalysed by glucose-6-phosphate 1-dehydrogenase: MRGA423_09055.
Step 2: D-Glucono-1,5-lactone 6-phosphate => 6-Phospho-D-gluconate. D-Glucono-1,5-lactone 6-phosphate + H2O <=> 6-Phospho-D-gluconate (R02035, EC 3.1.1.31). Catalysed by 6-phosphogluconolactonase: MRGA423_09045.
Step 3: 6-Phospho-D-gluconate => D-Ribulose 5-phosphate. 6-Phospho-D-gluconate + NADP+ <=> D-Ribulose 5-phosphate + CO2 + NADPH + H+ (R01528, EC 1.1.1.44). Catalysed by 6-phosphogluconate dehydrogenase: MRGA423_07010, MRGA423_11530. Alternatively: 6-Phospho-D-gluconate + NAD+ <=> D-Ribulose 5-phosphate + CO2 + NADH + H+ (R10221, EC 1.1.1.343). Catalysed by 6-phosphogluconate dehydrogenase: MRGA423_07010, MRGA423_11530.

[Pentose phosphate pathway (Pentose phosphate cycle) (module M00004, partly present)]
Step 1: beta-D-Glucose 6-phosphate => D-Glucono-1,5-lactone 6-phosphate. Reaction R02736 (MRGA423_09055), as in step 1 of module M00006. Alternatively: Reaction R10907 (MRGA423_09055), as in step 1 of module M00006.
Step 2: D-Glucono-1,5-lactone 6-phosphate => 6-Phospho-D-gluconate. Reaction R02035 (MRGA423_09045), as in step 2 of module M00006.
Step 3: 6-Phospho-D-gluconate => D-Ribulose 5-phosphate. Reaction R01528 (MRGA423_07010, MRGA423_11530), as in step 3 of module M00006. Alternatively: Reaction R10221 (MRGA423_07010, MRGA423_11530), as in step 3 of module M00006.
Step 4: D-Ribulose 5-phosphate <=> D-Xylulose 5-phosphate. Reaction R01529.
Step 5: From the product of step 3: D-Ribulose 5-phosphate <=> D-Ribose 5-phosphate. D-Ribose 5-phosphate <=> D-Ribulose 5-phosphate (R01056, EC 5.3.1.6). Catalysed by ribose 5-phosphate isomerase B: MRGA423_15375.
Step 6: D-Ribose 5-phosphate + D-Xylulose 5-phosphate <=> Sedoheptulose 7-phosphate + D-Glyceraldehyde 3-phosphate. Sedoheptulose 7-phosphate + D-Glyceraldehyde 3-phosphate <=> D-Ribose 5-phosphate + D-Xylulose 5-phosphate (R01641, EC 2.2.1.1). Catalysed by transketolase: MRGA423_09075.
Step 7: Sedoheptulose 7-phosphate + D-Glyceraldehyde 3-phosphate <=> D-Erythrose 4-phosphate + D-Fructose 6-phosphate (R08575, EC 2.2.1.2). Catalysed by transaldolase: MRGA423_09060.
Step 8: D-Erythrose 4-phosphate + D-Xylulose 5-phosphate <=> D-Fructose 6-phosphate + D-Glyceraldehyde 3-phosphate. D-Fructose 6-phosphate + D-Glyceraldehyde 3-phosphate <=> D-Erythrose 4-phosphate + D-Xylulose 5-phosphate (R01067, EC 2.2.1.1). Catalysed by transketolase: MRGA423_09075.
Step 9: D-Fructose 6-phosphate <=> alpha-D-Glucose 6-phosphate. alpha-D-Glucose 6-phosphate <=> D-Fructose 6-phosphate (R13199, EC 5.3.1.9). Catalysed by glucose-6-phosphate isomerase: pgi (MRGA423_05925).
Step 10: alpha-D-Glucose 6-phosphate <=> beta-D-Glucose 6-phosphate (R02739, EC 5.3.1.9). Catalysed by glucose-6-phosphate isomerase: pgi.

[Formaldehyde assimilation, ribulose monophosphate pathway (module M00345, partly present)]
Step 1: D-Ribulose 5-phosphate + Formaldehyde <=> D-arabino-Hex-3-ulose 6-phosphate. Reaction R05338.
Step 2: D-arabino-Hex-3-ulose 6-phosphate <=> D-Fructose 6-phosphate. Reaction R05339.
Step 3: D-Fructose 6-phosphate => D-Fructose 1,6-bisphosphate. ATP + D-Fructose 6-phosphate <=> ADP + D-Fructose 1,6-bisphosphate (R00756, EC 2.7.1.11). Catalysed by 6-phosphofructokinase 2: MRGA423_12615.
Step 4: D-Fructose 1,6-bisphosphate <=> D-Glyceraldehyde 3-phosphate. D-Fructose 1,6-bisphosphate <=> Glycerone phosphate + D-Glyceraldehyde 3-phosphate (R01068, EC 4.1.2.13). Catalysed by fructose-bisphosphate aldolase, class II: MRGA423_02275.

[Further reactions]
  D-Ribose 5-phosphate <=> 5-Phospho-alpha-D-ribose 1-diphosphate. ATP + D-Ribose 5-phosphate <=> AMP + 5-Phospho-alpha-D-ribose 1-diphosphate (R01049, EC 2.7.6.1). Catalysed by ribose-phosphate pyrophosphokinase: MRGA423_06330.
  D-Fructose 1,6-bisphosphate => D-Fructose 6-phosphate. D-Fructose 1,6-bisphosphate + H2O <=> D-Fructose 6-phosphate + Orthophosphate (R00762, EC 3.1.3.11). Catalysed by fructose-1,6-bisphosphatase II: glpX (MRGA423_06880); fructose-bisphosphatase: MRGA423_20145.
  alpha-D-Glucose 6-phosphate <=> beta-D-Fructose 6-phosphate (R02740, EC 5.3.1.9). Catalysed by glucose-6-phosphate isomerase: pgi.
  D-Ribose <=> D-Ribose 5-phosphate. ATP + D-Ribose <=> ADP + D-Ribose 5-phosphate (R01051, EC 2.7.1.15). Catalysed by ribokinase: MRGA423_15190.
  alpha-D-Ribose 1-phosphate <=> D-Ribose 5-phosphate (R01057, EC 5.4.2.2). Catalysed by phosphoglucomutase: MRGA423_19110.
  2-Deoxy-D-ribose 5-phosphate <=> D-Glyceraldehyde 3-phosphate. 2-Deoxy-D-ribose 5-phosphate <=> D-Glyceraldehyde 3-phosphate + Acetaldehyde (R01066, EC 4.1.2.4). Catalysed by deoxyribose-phosphate aldolase: MRGA423_03010.
  Deoxyribose <=> 2-Deoxy-D-ribose 5-phosphate. 2-Deoxy-D-ribose 5-phosphate + ADP <=> Deoxyribose + ATP (R02750, EC 2.7.1.15). Catalysed by ribokinase: MRGA423_15190.

[Modules complete in this genome]
  PRPP biosynthesis, ribose-5P => PRPP (M00005)
  Pentose phosphate pathway, oxidative phase, glucose-6P => ribulose-5P (M00006)
